One subsystem of 1262822.0 (lanl/friendlyNets), a genome-scale metabolic model of Clostridium sp. CAG:571: 7 reactions and 4 genes.
The model file names no subsystems; reactions are grouped by the subsystem or pathway that their identifiers have in BiGG, VMH, KEGG or MetaCyc, so a group may be only a fragment of its pathway.

1. 3-oxo-glutaryl-[acp] methyl ester synthase
   Malonyl-acp-methyl-ester + Malonyl-acyl-carrierprotein- <-> CO2 + ACP + 3-Ketoglutaryl-ACP-methyl-ester  (cytosol)
   Genes: CDA17057.1

2. 3-oxo-glutaryl-[acp] methyl ester reductase, EC 1.1.1.100
   3-Ketoglutaryl-ACP-methyl-ester + NADPH + H+ <-> 3-Hydroxyglutaryl-ACP-methyl-ester + NADP  (cytosol)
   Genes: CDA16531.1

3. RXN-11477, EC 4.2.1.59
   3-Hydroxyglutaryl-ACP-methyl-ester -> H2O + Enoylglutaryl-ACP-methyl-esters  (cytosol)
   Genes: CDA16533.1

4. RXN-11478, EC 1.3.1.10
   Enoylglutaryl-ACP-methyl-esters + NADPH + H+ <-> Glutaryl-ACP-methyl-esters + NADP  (cytosol)
   Genes: CDA17058.1

5. 3-oxo-pimeloyl-[acp] methyl ester reductase, EC 1.1.1.100
   3-Ketopimeloyl-ACP-methyl-esters + NADPH + H+ <-> NADP + 3-hydroxypimeloyl-ACP-methyl-esters  (cytosol)
   Genes: CDA16531.1

6. RXN-11481, EC 4.2.1.59
   3-hydroxypimeloyl-ACP-methyl-esters -> H2O + Enoylpimeloyl-ACP-methyl-esters  (cytosol)
   Genes: CDA16533.1

7. RXN-11482, EC 1.3.1.10
   Enoylpimeloyl-ACP-methyl-esters + NADPH + H+ <-> O-[S-(6-methoxycarbonylhexanoyl)pantetheine-4'-phosphoryl]-L-serine(1-) residue + NADP  (cytosol)
   Genes: CDA17058.1

Subsystem: biotin biosynthesis I